AGORA2 Helicobacter pylori 2018: Galactose metabolism
Organism: Helicobacter pylori 2018
4 reactions and 9 genes.
Reactions are grouped by the subsystem they have in other AGORA2 strains.

1. 2-dehydro-3-deoxy-6-phosphogalactonate aldolase, EC 4.1.2.21
   2-Dehydro-3-deoxy-D-galactonate 6-phosphate <=> Glyceraldehyde 3-phosphate + Pyruvate  (cytoplasm)
   Genes: WP_000850836.1 or WP_000688907.1 or HP2018_RS03870 or HP2018_RS07120
   MetaNetX MNXR55208

2. UTP-Glucose-1-Phosphate Uridylyltransferase, EC 2.7.7.9
   D-Glucose 1-phosphate + H+ + UTP <=> Diphosphate + UDPglucose  (cytoplasm)
   Genes: WP_000591518.1 or HP2018_RS03090
   MetaNetX MNXR69105

3. UDPglucose 4-Epimerase, EC 5.1.3.2
   UDPglucose <=> UDP-D-galactose(2-)  (cytoplasm)
   Genes: WP_001186057.1 or HP2018_RS05150
   KEGG R00291; MetaNetX MNXR105057

4. 1,4-Lactone hydroxyacylhydrolase
   1,4-Lactone + H2O <=> 4-Hydroxyacid + H+  (cytoplasm)
   Genes: WP_000174002.1

Genes: WP_000850836.1, WP_000688907.1, HP2018_RS03870, HP2018_RS07120, WP_000591518.1, HP2018_RS03090, WP_000174002.1, WP_001186057.1, HP2018_RS05150